Organism: Bos taurus
Category: Metabolite Pathway / Metabolic
Propagated by homology from SMP0039838

Description:
A triglyceride (TG, triacylglycerol, TAG, or triacylglyceride) is an ester derived from glycerol and three fatty acids. Triglycerides are the main constituents of body fat in humans and other animals, as well as vegetable fat. They are also present in the blood to enable the bidirectional transference of adipose fat and blood glucose from the liver, and are a major component of human skin oils. (Wikipedia) De novo biosynthesis of triglycerides is also known as the phosphatidic acid pathway, and it is mainly associated with the liver and adipose tissue. All membrane-localized enzymes are coloured dark green in the image. First, dihydroxyacetone phosphate (or glycerone phosphate) from glycolysis is used by the cytosolic enzyme glycerol-3-phosphate dehydrogenase [NAD(+)] to synthesize sn-glycerol 3-phosphate. Second, the mitochondrial outer membrane enzyme glycerol-3-phosphate acyltransferase esterifies an acyl-group to the sn-1 position of sn-glycerol 3-phosphate to form 1-acyl-sn-glycerol 3-phosphate (lysophosphatidic acid or LPA). The next three steps are localized to the endoplasmic reticulum membrane. The enzyme 1-acyl-sn-glycerol-3-phosphate acyltransferase converts LPA into phosphatidic acid (1,2-diacyl-sn-glycerol 3-phosphate) by esterifying an acyl-group to the sn-2 position of the glycerol backbone. Next, magnesium-dependent phosphatidate phosphatase catalyzes the conversion of phosphatidic acid into diacylglycerol. Last, the enzyme diacylglycerol O-acyltransferase synthesizes triacylglycerol from diacylglycerol and a fatty acyl-CoA.

Proteins:
Glycerol-3-phosphate dehydrogenase [NAD(+)], cytoplasmic (GPD1, Q5EA88)

Metabolites:
Coenzyme A; Decanoyl-CoA; DG(i-20:0/10:0/0:0); Dihydroxyacetone phosphate; Glycerol 3-phosphate; Hydrogen Ion; Isoeicosanoyl-CoA; Lauroyl-CoA; LysoPA(i-20:0/0:0); NAD; NADH; PA(i-20:0/10:0); Phosphate; TG(i-20:0/10:0/12:0); Water

Reactions among these elements:
1. Dihydroxyacetone phosphate + NADH => Glycerol 3-phosphate + NAD; enzyme: Glycerol-3-phosphate dehydrogenase [NAD(+)], cytoplasmic (GPD1)
2. Isoeicosanoyl-CoA + Glycerol 3-phosphate => Coenzyme A + LysoPA(i-20:0/0:0); enzyme: Glycerol-3-phosphate acyltransferase (GNPAT)
3. LysoPA(i-20:0/0:0) + Decanoyl-CoA => Coenzyme A + PA(i-20:0/10:0); enzyme: 1-Acyl-sn-glycerol-3-phosphate acyltransferase
4. PA(i-20:0/10:0) + Water => DG(i-20:0/10:0/0:0) + Phosphate; enzyme: Phosphatidate phosphatase
5. DG(i-20:0/10:0/0:0) + Lauroyl-CoA => TG(i-20:0/10:0/12:0) + Coenzyme A; enzyme: Diacylglycerol O-acyltransferase

References:
PMID 16305752, PMID 16276094, PMID 11860120, PMID 19393038, PMID 11827942, PMID 12077321

Pathway: De Novo Triacylglycerol Biosynthesis TG(i-20:0/10:0/12:0) (SMP0163775, PW165444)